A KEGG organism pathway
Organism: Pectobacterium atrosepticum SCRI1043 (Prokaryotes > Bacteria > Enterobacteria > Pectobacterium)
Derived from the reference map by orthology, which does not show that the pathway is active here.

## Genes
- fliC (ECA1731): flagellin [K02406]
- ECA2872: putative flagellin [K02406]

Name of this pathway: Shigellosis - Pectobacterium atrosepticum SCRI1043
KEGG pathway eca05131
Class: Human Diseases > Infectious disease: bacterial
